# Cardiolipin Biosynthesis CL(20:5(5Z,8Z,11Z,14Z,17Z)/18:0/18:2(9Z,12Z)/16:1(9Z)) (SMP0238761)

Organism: Homo sapiens
Category: Metabolite Pathway / Metabolic

## Description
Cardiolipin (CL) is an important component of the inner mitochondrial membrane where it constitutes about 20% of the total lipid composition. It is essential for the optimal function of numerous enzymes that are involved in mitochondrial energy metabolism (Wikipedia). Cardiolipin biosynthesis occurs mainly in the mitochondria, but there also exists an alternative synthesis route for CDP-diacylglycerol that takes place in the endoplasmic reticulum. This second route may supplement this pathway. All membrane-localized enzymes are coloured dark green in the image. First, dihydroxyacetone phosphate (or glycerone phosphate) from glycolysis is used by the cytosolic enzyme glycerol-3-phosphate dehydrogenase [NAD(+)] to synthesize sn-glycerol 3-phosphate. Second, the mitochondrial outer membrane enzyme glycerol-3-phosphate acyltransferase esterifies an acyl-group to the sn-1 position of sn-glycerol 3-phosphate to form 1-acyl-sn-glycerol 3-phosphate (lysophosphatidic acid or LPA). Third, the enzyme 1-acyl-sn-glycerol-3-phosphate acyltransferase converts LPA into phosphatidic acid (PA or 1,2-diacyl-sn-glycerol 3-phosphate) by esterifying an acyl-group to the sn-2 position of the glycerol backbone. PA is then transferred to the inner mitochondrial membrane to continue cardiolipin synthesis. Fourth, magnesium-dependent phosphatidate cytidylyltransferase catalyzes the conversion of PA into CDP-diacylglycerol. Fifth, CDP-diacylglycerol--glycerol-3-phosphate 3-phosphatidyltransferase synthesizes phosphatidylglycerophosphate (PGP). Sixth, phosphatidylglycerophosphatase and protein-tyrosine phosphatase dephosphorylates PGP to form phosphatidylglycerol (PG). Last, cardiolipin synthase catalyzes the synthesis of cardiolipin by transferring a phosphatidyl group from a second CDP-diacylglycerol to PG. It requires a divalent metal cation cofactor.

## Proteins
Glycerol-3-phosphate dehydrogenase [NAD(+)], cytoplasmic (GPD1, P21695); 1-Acyl-sn-glycerol-3-phosphate acyltransferase epsilon (AGPAT5, Q9NUQ2); Phosphatidate cytidylyltransferase 2 (CDS2, O95674); CDP-diacylglycerol--glycerol-3-phosphate 3-phosphatidyltransferase, mitochondrial (PGS1, Q32NB8); Phosphatidylglycerophosphatase and protein-tyrosine phosphatase 1 (PTPMT1, Q8WUK0); Cardiolipin synthase (CRLS1, Q9UJA2); Glycerol-3-phosphate acyltransferase

## Genes in the diagram
GPAM

## Metabolites
CDP-DG(18:2(9Z,12Z)/16:1(9Z)); Coenzyme A; Cytidine monophosphate; Cytidine triphosphate; Dihydroxyacetone phosphate; Eicosapentaenoyl-CoA; Glycerol 3-phosphate; Hydrogen Ion; LysoPA(20:5(5Z,8Z,11Z,14Z,17Z)/0:0); NAD; NADH; PA(20:5(5Z,8Z,11Z,14Z,17Z)/18:0); PG(16:0/16:0); Phosphate; Pyrophosphate; Stearoyl-CoA; Water

## Reactions among these elements
1. Dihydroxyacetone phosphate + NADH => Glycerol 3-phosphate + NAD; catalysed by Glycerol-3-phosphate dehydrogenase [NAD(+)], cytoplasmic (GPD1)
2. Eicosapentaenoyl-CoA + Glycerol 3-phosphate => Coenzyme A + LysoPA(20:5(5Z,8Z,11Z,14Z,17Z)/0:0); catalysed by Glycerol-3-phosphate acyltransferase (GPAM)

## References
PMID 16678169, PMID 21173190, PMID 22409430, PMID 18238778, PMID 16460752, PMID 24549054, PMID 7772607, PMID 14702039, PMID 17974005